Generated by homology with MetaCyc database (JunGeng/Microbiota-D3), a genome-scale metabolic model of Bacteroides uniformis ATCC 8492: subsystems with one or two reactions (part 1 of 5)

hydrogen sulfide biosynthesis II (mammalian)
1. L-cysteine desulfhydrase;L-cysteine desulfidase, EC 4.4.1.1, 4.4.1.28
   L-cysteine + H2O -> ammonium + hydrogen sulfide + pyruvate  (system)
   Genes: QWU49_RS18950 [WP_005827178.1]

L-lactaldehyde degradation (anaerobic)
1. L-1,2-propanediol oxidoreductase;L-lactaldehyde reductase, EC 1.1.1.77
   NAD+ + (S)-propane-1,2-diol <-> (S)-lactaldehyde + NADH + H+  (system)
   Genes: fucO [WP_008662885.1]

GDP-6-deoxy-D-altro-heptose biosynthesis
1. GDP-6-deoxy-4-keto-D-arabino-heptose 4-reductase
   GDP-6-deoxy-4-keto-D-arabino-heptose + NADPH + H+ -> GDP-6-deoxy-D-altro-heptose + NADP+  (system)
   Genes: QWU49_RS11870 [WP_005827972.1] or QWU49_RS12090 [WP_034525574.1]
   Evidence: PMID 23689373, 22787156, 21711244

CMP-legionaminate biosynthesis I
1. glutamine:fructose-6-phosphate amidotransferase;D-glucosamine-6-phosphate synthase;glutaminemdashfructose-6-phosphate transaminase;glucosamine:fructose-6-phosphate aminotransferase;L-glutaminemdashD-fructose-6-phosphate aminotransferase;glucosamine-fructose-6-phosphate aminotransferase, EC 2.6.1.16
   beta-D-fructofuranose 6-phosphate + L-glutamine <-> D-Glucosamine phosphate + L-glutamate  (system)
   Genes: glmS [WP_005827617.1]
2. glucosamine-1-phosphate guanylyltransferase
   alpha-D-glucosamine 1-phosphate + GTP + H+ -> GDP-D-glucosamine + diphosphate  (system)
   Genes: QWU49_RS12450 [WP_005828206.1]
   Evidence: PMID 19282391

UDP-N-acetyl-D-galactosamine biosynthesis III
1. phosphohexose isomerase;phosphoglucose isomerase;glucose-6-phosphate isomerase;Glucose-6-phosphate isomerase;glucose 6-phosphate isomerase, EC 5.3.1.9
   D-glucose-6-phosphate <-> beta-D-fructofuranose 6-phosphate  (system)
   Genes: QWU49_RS19025 [WP_005827213.1] or QWU49_RS08850 [WP_009037083.1]
2. glutamine:fructose-6-phosphate amidotransferase;D-glucosamine-6-phosphate synthase;glutaminemdashfructose-6-phosphate transaminase;glucosamine:fructose-6-phosphate aminotransferase;L-glutaminemdashD-fructose-6-phosphate aminotransferase;glucosamine-fructose-6-phosphate aminotransferase, EC 2.6.1.16
   beta-D-fructofuranose 6-phosphate + L-glutamine <-> D-Glucosamine phosphate + L-glutamate  (system)
   Genes: glmS [WP_005827617.1]

UDP-N-acetyl-D-glucosamine biosynthesis I
1. phosphohexose isomerase;phosphoglucose isomerase;glucose-6-phosphate isomerase;Glucose-6-phosphate isomerase;glucose 6-phosphate isomerase, EC 5.3.1.9
   D-glucose-6-phosphate <-> beta-D-fructofuranose 6-phosphate  (system)
   Genes: QWU49_RS19025 [WP_005827213.1] or QWU49_RS08850 [WP_009037083.1]
2. glutamine:fructose-6-phosphate amidotransferase;D-glucosamine-6-phosphate synthase;glutaminemdashfructose-6-phosphate transaminase;glucosamine:fructose-6-phosphate aminotransferase;L-glutaminemdashD-fructose-6-phosphate aminotransferase;glucosamine-fructose-6-phosphate aminotransferase, EC 2.6.1.16
   beta-D-fructofuranose 6-phosphate + L-glutamine <-> D-Glucosamine phosphate + L-glutamate  (system)
   Genes: glmS [WP_005827617.1]

butanol and isobutanol biosynthesis (engineered)
1. butanol dehydrogenase;butyraldehyde reductase
   butan-1-ol + NAD+ <-> butan-1-al + NADH + H+  (system)
   Genes: QWU49_RS11115 [WP_005826754.1]

pyruvate fermentation to butanol I
1. butanol dehydrogenase;butyraldehyde reductase
   butan-1-ol + NAD+ <-> butan-1-al + NADH + H+  (system)
   Genes: QWU49_RS11115 [WP_005826754.1]
2. pyruvate synthase;pyruvate:ferredoxin oxidoreductase;pyruvate ferredoxin oxidoreductase;pyruvate-ferredoxin oxidoreductase, EC 1.2.7.1
   CoA + 2 Oxidized-ferredoxins + pyruvate <-> acetyl-CoA + CO2 + H+ + 2 Reduced-ferredoxins  (system)
   Genes: nifJ [WP_005826291.1]

pyruvate fermentation to butanol II (engineered)
1. butanol dehydrogenase;butyraldehyde reductase
   butan-1-ol + NAD+ <-> butan-1-al + NADH + H+  (system)
   Genes: QWU49_RS11115 [WP_005826754.1]

Kdo transfer to lipid IVA I
1. lipid IVA (2-6) 3-deoxy-D-manno-octulosonic acid transferase, EC 2.4.99.12
   CMP-3-deoxy-beta-D-manno-octulosonate + lipid IVA -> CMP + alpha-Kdo-(2rarr6)-lipid IVA + H+  (system)
   Genes: QWU49_RS06455 [WP_005825739.1]
2. (KDO)-lipid IVA (2-4) 3-deoxy-D-manno-octulosonic acid transferase;KDO transferase, EC 2.4.99.13
   CMP-3-deoxy-beta-D-manno-octulosonate + alpha-Kdo-(2rarr6)-lipid IVA -> CMP + alpha-Kdo-(2->4)-alpha-Kdo-(2->6)-lipid IVA + H+  (system)
   Genes: QWU49_RS06455 [WP_005825739.1]

Kdo transfer to lipid IVA II
1. lipid IVA (2-6) 3-deoxy-D-manno-octulosonic acid transferase, EC 2.4.99.12
   CMP-3-deoxy-beta-D-manno-octulosonate + lipid IVA -> CMP + alpha-Kdo-(2rarr6)-lipid IVA + H+  (system)
   Genes: QWU49_RS06455 [WP_005825739.1]

adenine and adenosine salvage III
1. inosine phosphorylase, EC 2.4.2.1
   inosine + phosphate <-> hypoxanthine + alpha-D-ribose-1-phosphate  (system)
   Genes: QWU49_RS09735 [WP_005835556.1]
   Evidence: PMID 11337031
2. hypoxanthine phosphoribosyltransferase, EC 2.4.2.8
   hypoxanthine + 5-phospho-alpha-D-ribose 1-diphosphate -> IMP + diphosphate  (system)
   Genes: hpt [WP_005823670.1]

adenosine nucleotides degradation II
1. inosine phosphorylase, EC 2.4.2.1
   inosine + phosphate <-> hypoxanthine + alpha-D-ribose-1-phosphate  (system)
   Genes: QWU49_RS09735 [WP_005835556.1]
   Evidence: PMID 11337031
2. AMP phosphatase;AMP 5'-nucleotidase;AMP phosphohydrolase;5'-AMP nucleotidase, EC 3.1.3.5
   AMP + H2O -> adenosine + phosphate  (system)
   Genes: QWU49_RS02165 [WP_005825055.1]

adenosine nucleotides degradation I
1. IMP dehydrogenase;inosine-5'-monophosphate dehydrogenase;inosine 5'-monophosphate dehydrogenase, EC 1.1.1.205
   IMP + NAD+ + H2O <-> NADH + H+ + XMP  (system)
   Genes: guaB [WP_005829561.1]
2. XMP 5'-nucleotidase;XMP phosphohydrolase, EC 3.1.3.5
   H2O + XMP -> phosphate + xanthosine  (system)
   Genes: QWU49_RS02165 [WP_005825055.1]

adenine salvage
1. hypoxanthine phosphoribosyltransferase, EC 2.4.2.8
   hypoxanthine + 5-phospho-alpha-D-ribose 1-diphosphate -> IMP + diphosphate  (system)
   Genes: hpt [WP_005823670.1]
2. adenine phosphoribosyltransferase, EC 2.4.2.7
   adenine + 5-phospho-alpha-D-ribose 1-diphosphate -> AMP + diphosphate  (system)
   Genes: WP_085931074.1

L-serine biosynthesis II
1. hydroxypyruvate reductase;hydroxypyruvate oxidoreductase;hydroxypyruvate reductase Me, EC 1.1.1.81
   (R)-glycerate + NAD(P)+ <-> NADH-P-OR-NOP + hydroxypyruvate + H+  (system)
   Genes: QWU49_RS12615 [WP_005828282.1]

3,8-divinyl-chlorophyllide a biosynthesis I (aerobic, light-dependent)
1. magnesium chelatase, EC 6.6.1.1
   ATP + Mg2+ + protoporphyrin IX + H2O -> ADP + Mg-protoporphyrin + 3 H+ + phosphate  (system)
   Genes: QWU49_RS13640 [WP_005829370.1]

3,8-divinyl-chlorophyllide a biosynthesis II (anaerobic)
1. magnesium chelatase, EC 6.6.1.1
   ATP + Mg2+ + protoporphyrin IX + H2O -> ADP + Mg-protoporphyrin + 3 H+ + phosphate  (system)
   Genes: QWU49_RS13640 [WP_005829370.1]
2. coproporphyrinogen dehydrogenase;coproporphyrinogen III dehydrogenase, EC 1.3.98.3
   coproporphyrinogen III + 2 S-Adenosyl-L-methionine -> 2 CO2 + 2 5'-deoxyadenosine + 2 L-methionine + protoporphyrinogen IX  (system)
   Genes: hemW [WP_005830109.1]

3,8-divinyl-chlorophyllide a biosynthesis III (aerobic, light independent)
1. magnesium chelatase, EC 6.6.1.1
   ATP + Mg2+ + protoporphyrin IX + H2O -> ADP + Mg-protoporphyrin + 3 H+ + phosphate  (system)
   Genes: QWU49_RS13640 [WP_005829370.1]

L-homocysteine biosynthesis
1. homoserine O-acetyltransferase, EC 2.3.1.31
   acetyl-CoA + L-homoserine <-> CoA + O-acetyl-L-homoserine  (system)
   Genes: metA [WP_005828529.1]
2. O-acetylhomoserine sulfhydrylase, EC 2.5.1.49
   O-acetyl-L-homoserine + hydrogen sulfide <-> acetate + L-homocysteine + H+  (system)
   Genes: QWU49_RS10680 [WP_005826508.1] or QWU49_RS18490 [WP_005826957.1]

L-methionine biosynthesis I
1. cob(I)alamin-dependent methionine synthase, EC 2.1.1.13
   5-METHYL-THF-GLU-N + L-homocysteine -> L-methionine + H4PteGlun  (system)
   Genes: QWU49_RS11245 [WP_005826699.1] or metH [WP_005831833.1]
2. 2-iminopropanoate deaminase, EC 3.5.99.10
   2-iminopropanoate + H2O -> ammonium + pyruvate  (system)
   Genes: QWU49_RS16880 [WP_005831379.1]

L-methionine biosynthesis III
1. cob(I)alamin-dependent methionine synthase, EC 2.1.1.13
   5-METHYL-THF-GLU-N + L-homocysteine -> L-methionine + H4PteGlun  (system)
   Genes: QWU49_RS11245 [WP_005826699.1] or metH [WP_005831833.1]

L-methionine salvage from L-homocysteine
1. cob(I)alamin-dependent methionine synthase, EC 2.1.1.13
   5-METHYL-THF-GLU-N + L-homocysteine -> L-methionine + H4PteGlun  (system)
   Genes: QWU49_RS11245 [WP_005826699.1] or metH [WP_005831833.1]

heme b biosynthesis II (anaerobic)
1. coproporphyrinogen dehydrogenase;coproporphyrinogen III dehydrogenase, EC 1.3.98.3
   coproporphyrinogen III + 2 S-Adenosyl-L-methionine -> 2 CO2 + 2 5'-deoxyadenosine + 2 L-methionine + protoporphyrinogen IX  (system)
   Genes: hemW [WP_005830109.1]

beta-D-galactosaminyl-(1rarr3)-N-acetyl-alpha-D-galactosamine biosynthesis
1. undecaprenyldiphospho-N-acetylgalactosamine 3-beta-galactosyltransferase
   UDP-alpha-D-galactose + N-acetyl-alpha-D-galactosaminyldiphospho-ditrans,octacis-undecaprenol -> beta-D-galactosyl-(1rarr3)-N-acetyl-alpha-D-galactosaminyl-diphospho-ditrans,octacis-undecaprenol + H+ + UDP  (system)
   Genes: QWU49_RS13495 [WP_005829436.1] or QWU49_RS15755 [WP_080545836.1]
   Evidence: PMID 24957618

guanine and guanosine salvage
1. guanosine phosphorylase, EC 2.4.2.15, 2.4.2.1
   guanosine + phosphate <-> guanine + alpha-D-ribose-1-phosphate  (system)
   Genes: QWU49_RS09735 [WP_005835556.1]
2. guanine phosphoribosyltransferase, EC 2.4.2.8
   guanine + 5-phospho-alpha-D-ribose 1-diphosphate -> GMP + diphosphate  (system)
   Genes: hpt [WP_005823670.1]

guanine and guanosine salvage II
1. guanine phosphoribosyltransferase, EC 2.4.2.8
   guanine + 5-phospho-alpha-D-ribose 1-diphosphate -> GMP + diphosphate  (system)
   Genes: hpt [WP_005823670.1]

6-hydroxymethyl-dihydropterin diphosphate biosynthesis III (Chlamydia)
1. GTP cyclohydrolase II, EC 3.5.4.25
   GTP + 3 H2O -> 2,5-diamino-6-(5-phospho-D-ribosylamino)pyrimidin-4(3H)-one + formate + diphosphate + 2 H+  (system)
   Genes: QWU49_RS01910 [WP_005824728.1] or ribB [WP_005830259.1]

6-hydroxymethyl-dihydropterin diphosphate biosynthesis I
1. GTP cyclohydrolase;GTP cyclohydrolase I, EC 3.5.4.16
   GTP + H2O -> 7,8-dihydroneopterin 3'-triphosphate + formate + H+  (system)
   Genes: folE [WP_005829983.1]

6-hydroxymethyl-dihydropterin diphosphate biosynthesis IV (Plasmodium)
1. GTP cyclohydrolase;GTP cyclohydrolase I, EC 3.5.4.16
   GTP + H2O -> 7,8-dihydroneopterin 3'-triphosphate + formate + H+  (system)
   Genes: folE [WP_005829983.1]

drosopterin and aurodrosopterin biosynthesis
1. GTP cyclohydrolase;GTP cyclohydrolase I, EC 3.5.4.16
   GTP + H2O -> 7,8-dihydroneopterin 3'-triphosphate + formate + H+  (system)
   Genes: folE [WP_005829983.1]

erythro-tetrahydrobiopterin biosynthesis I
1. GTP cyclohydrolase;GTP cyclohydrolase I, EC 3.5.4.16
   GTP + H2O -> 7,8-dihydroneopterin 3'-triphosphate + formate + H+  (system)
   Genes: folE [WP_005829983.1]

erythro-tetrahydrobiopterin biosynthesis II
1. GTP cyclohydrolase;GTP cyclohydrolase I, EC 3.5.4.16
   GTP + H2O -> 7,8-dihydroneopterin 3'-triphosphate + formate + H+  (system)
   Genes: folE [WP_005829983.1]

preQ0 biosynthesis
1. GTP cyclohydrolase;GTP cyclohydrolase I, EC 3.5.4.16
   GTP + H2O -> 7,8-dihydroneopterin 3'-triphosphate + formate + H+  (system)
   Genes: folE [WP_005829983.1]
2. 7-cyano-7-deazaguanine synthase, EC 6.3.4.20
   ammonium + ATP + 7-carboxy-7-deazaguanine -> preQ0 + ADP + H+ + phosphate + H2O  (system)
   Genes: queC [WP_005831503.1]

tetrahydromonapterin biosynthesis
1. GTP cyclohydrolase;GTP cyclohydrolase I, EC 3.5.4.16
   GTP + H2O -> 7,8-dihydroneopterin 3'-triphosphate + formate + H+  (system)
   Genes: folE [WP_005829983.1]

threo-tetrahydrobiopterin biosynthesis
1. GTP cyclohydrolase;GTP cyclohydrolase I, EC 3.5.4.16
   GTP + H2O -> 7,8-dihydroneopterin 3'-triphosphate + formate + H+  (system)
   Genes: folE [WP_005829983.1]

tRNA-uridine 2-thiolation (yeast mitochondria)
1. 5-carboxymethylaminomethyluridineuridine-[tRNA] synthase;5-carboxymethylaminomethyluridine-tRNA synthase
   an oxidized electron carrier + glycine + GTP + (-)CH2H4folate + H2O + a tRNA uridine34 -> DIHYDROFOLATE-GLU-N + A(H2) + GDP + 2 H+ + phosphate + 5-carbo-me-ami-me-ur-34-tRNALeu  (system)
   Genes: mnmG [WP_005826165.1]

(3R)-linalool biosynthesis
1. geranyl pyrophosphate synthase;dimethylallyltransferase;geranylpyrophosphate synthase;geranyl diphosphate synthase;dimethylallyltranstransferase, EC 2.5.1.1
   dimethylallyl diphosphate + isopentenyl diphosphate -> geranyl diphosphate + diphosphate  (system)
   Genes: QWU49_RS05120 [WP_005826176.1] or QWU49_RS18860 [WP_034525526.1]

(3S)-linalool biosynthesis
1. geranyl pyrophosphate synthase;dimethylallyltransferase;geranylpyrophosphate synthase;geranyl diphosphate synthase;dimethylallyltranstransferase, EC 2.5.1.1
   dimethylallyl diphosphate + isopentenyl diphosphate -> geranyl diphosphate + diphosphate  (system)
   Genes: QWU49_RS05120 [WP_005826176.1] or QWU49_RS18860 [WP_034525526.1]

bisabolene biosynthesis (engineered)
1. geranyl pyrophosphate synthase;dimethylallyltransferase;geranylpyrophosphate synthase;geranyl diphosphate synthase;dimethylallyltranstransferase, EC 2.5.1.1
   dimethylallyl diphosphate + isopentenyl diphosphate -> geranyl diphosphate + diphosphate  (system)
   Genes: QWU49_RS05120 [WP_005826176.1] or QWU49_RS18860 [WP_034525526.1]
2. farnesyl diphosphate synthase;omega,E,E-farnesyl diphosphate synthase;farnesyl pyrophosphate synthase, EC 2.5.1.10
   isopentenyl diphosphate + geranyl diphosphate -> (2E,6E)-farnesyl diphosphate + diphosphate  (system)
   Genes: QWU49_RS05120 [WP_005826176.1] or QWU49_RS18860 [WP_034525526.1]

geranyl diphosphate biosynthesis
1. geranyl pyrophosphate synthase;dimethylallyltransferase;geranylpyrophosphate synthase;geranyl diphosphate synthase;dimethylallyltranstransferase, EC 2.5.1.1
   dimethylallyl diphosphate + isopentenyl diphosphate -> geranyl diphosphate + diphosphate  (system)
   Genes: QWU49_RS05120 [WP_005826176.1] or QWU49_RS18860 [WP_034525526.1]

ipsdienol biosynthesis
1. geranyl pyrophosphate synthase;dimethylallyltransferase;geranylpyrophosphate synthase;geranyl diphosphate synthase;dimethylallyltranstransferase, EC 2.5.1.1
   dimethylallyl diphosphate + isopentenyl diphosphate -> geranyl diphosphate + diphosphate  (system)
   Genes: QWU49_RS05120 [WP_005826176.1] or QWU49_RS18860 [WP_034525526.1]

linalool biosynthesis I
1. geranyl pyrophosphate synthase;dimethylallyltransferase;geranylpyrophosphate synthase;geranyl diphosphate synthase;dimethylallyltranstransferase, EC 2.5.1.1
   dimethylallyl diphosphate + isopentenyl diphosphate -> geranyl diphosphate + diphosphate  (system)
   Genes: QWU49_RS05120 [WP_005826176.1] or QWU49_RS18860 [WP_034525526.1]

mono-trans, poly-cis decaprenyl phosphate biosynthesis
1. geranyl pyrophosphate synthase;dimethylallyltransferase;geranylpyrophosphate synthase;geranyl diphosphate synthase;dimethylallyltranstransferase, EC 2.5.1.1
   dimethylallyl diphosphate + isopentenyl diphosphate -> geranyl diphosphate + diphosphate  (system)
   Genes: QWU49_RS05120 [WP_005826176.1] or QWU49_RS18860 [WP_034525526.1]

trans, trans-farnesyl diphosphate biosynthesis
1. geranyl pyrophosphate synthase;dimethylallyltransferase;geranylpyrophosphate synthase;geranyl diphosphate synthase;dimethylallyltranstransferase, EC 2.5.1.1
   dimethylallyl diphosphate + isopentenyl diphosphate -> geranyl diphosphate + diphosphate  (system)
   Genes: QWU49_RS05120 [WP_005826176.1] or QWU49_RS18860 [WP_034525526.1]
2. farnesyl diphosphate synthase;omega,E,E-farnesyl diphosphate synthase;farnesyl pyrophosphate synthase, EC 2.5.1.10
   isopentenyl diphosphate + geranyl diphosphate -> (2E,6E)-farnesyl diphosphate + diphosphate  (system)
   Genes: QWU49_RS05120 [WP_005826176.1] or QWU49_RS18860 [WP_034525526.1]

viridicatumtoxin biosynthesis
1. geranyl pyrophosphate synthase;dimethylallyltransferase;geranylpyrophosphate synthase;geranyl diphosphate synthase;dimethylallyltranstransferase, EC 2.5.1.1
   dimethylallyl diphosphate + isopentenyl diphosphate -> geranyl diphosphate + diphosphate  (system)
   Genes: QWU49_RS05120 [WP_005826176.1] or QWU49_RS18860 [WP_034525526.1]

purine deoxyribonucleosides salvage
1. dGMP kinase;deoxyguanylate kinase, EC 2.7.4.13, 2.7.4.12
   ATP + dGMP <-> ADP + dGDP  (system)
   Genes: gmk [WP_005826973.1]
2. dGDP kinase, EC 2.7.4.6
   ATP + dGDP -> ADP + dGTP  (system)
   Genes: QWU49_RS08790 [WP_005823672.1]

L-tryptophan degradation II (via pyruvate)
1. tryptophanase
   L-tryptophan <-> 2-aminoprop-2-enoate + indole  (system)
   Genes: QWU49_RS11150 [WP_005826739.1]
2. 2-iminopropanoate deaminase, EC 3.5.99.10
   2-iminopropanoate + H2O -> ammonium + pyruvate  (system)
   Genes: QWU49_RS16880 [WP_005831379.1]

methylglyoxal degradation I
1. S-lactoylglutathione hydrolase;glyoxalase II (cytoplasmic);hydroxyacylglutathione hydrolase, EC 3.1.2.6
   (R)-S-lactoylglutathione + H2O -> (R)-lactate + glutathione + H+  (system)
   Genes: QWU49_RS12350 [WP_005828155.1]

folate polyglutamylation
1. serine hydroxymethyltransferase;5,10-methylenetetrahydrofolate:glycine hydroxymethyltransferase, EC 2.1.2.1
   L-serine + H4PteGlun <-> glycine + (-)CH2H4folate + H2O  (system)
   Genes: glyA [WP_005829088.1]
2. formate--tetrahydrofolate ligase;formate:tetrahydrofolate ligase;formyltetrahydrofolate synthetase;formate:tetrahydropteroylpolyglutamate ligase;formate-tetrahydrofolate ligase, EC 6.3.4.3
   ATP + formate + H4PteGlun <-> ADP + FORMYL-THF-GLU-N + phosphate  (system)
   Genes: QWU49_RS14340 [WP_005829089.1]

glycine betaine degradation I
1. serine hydroxymethyltransferase;5,10-methylenetetrahydrofolate:glycine hydroxymethyltransferase, EC 2.1.2.1
   L-serine + H4PteGlun <-> glycine + (-)CH2H4folate + H2O  (system)
   Genes: glyA [WP_005829088.1]
2. 2-iminopropanoate deaminase, EC 3.5.99.10
   2-iminopropanoate + H2O -> ammonium + pyruvate  (system)
   Genes: QWU49_RS16880 [WP_005831379.1]

glycine betaine degradation II (mammalian)
1. serine hydroxymethyltransferase;5,10-methylenetetrahydrofolate:glycine hydroxymethyltransferase, EC 2.1.2.1
   L-serine + H4PteGlun <-> glycine + (-)CH2H4folate + H2O  (system)
   Genes: glyA [WP_005829088.1]

glycine biosynthesis I
1. serine hydroxymethyltransferase;5,10-methylenetetrahydrofolate:glycine hydroxymethyltransferase, EC 2.1.2.1
   L-serine + H4PteGlun <-> glycine + (-)CH2H4folate + H2O  (system)
   Genes: glyA [WP_005829088.1]

photorespiration
1. serine hydroxymethyltransferase;5,10-methylenetetrahydrofolate:glycine hydroxymethyltransferase, EC 2.1.2.1
   L-serine + H4PteGlun <-> glycine + (-)CH2H4folate + H2O  (system)
   Genes: glyA [WP_005829088.1]
2. gcv system;glycine decarboxylase;glycine cleavage complex
   glycine + NAD+ + H4PteGlun <-> ammonium + CO2 + (-)CH2H4folate + NADH  (system)
   Genes: gcvT [WP_005826806.1] or gcvP [WP_005828153.1]

ethylene glycol degradation
1. glycolaldehyde reductase, EC 1.1.1.77
   ethylene glycol + NAD+ <-> glycolaldehyde + NADH + H+  (system)
   Genes: fucO [WP_008662885.1]

glycerol degradation I
1. glycerol kinase, EC 2.7.1.30
   ATP + glycerol <-> ADP + sn-glycerol 3-phosphate + H+  (system)
   Genes: QWU49_RS02760 [WP_005830250.1]

CDP-diacylglycerol biosynthesis I
1. glycerol-3-phosphate dehydrogenase, EC 1.1.1.94
   glycerone phosphate + NADH-P-OR-NOP + H+ -> sn-glycerol 3-phosphate + NAD(P)+  (system)
   Genes: QWU49_RS19020 [WP_005827211.1]
2. phosphatidate cytidylyltransferase;CTP:phosphatidate cytidyltransferase;CDP-diacylglycerol synthase, EC 2.7.7.41
   CTP + 1-acyl-2-hexadecenoyl-sn-glycero-3-phosphate + H+ -> CDP-DAG + diphosphate  (system)
   Genes: QWU49_RS07970 [WP_005824038.1]

glucosylglycerol biosynthesis
1. glycerol-3-phosphate dehydrogenase, EC 1.1.1.94
   glycerone phosphate + NADH-P-OR-NOP + H+ -> sn-glycerol 3-phosphate + NAD(P)+  (system)
   Genes: QWU49_RS19020 [WP_005827211.1]
2. phosphoglucomutase;alpha-phosphoglucomutase, EC 5.4.2.2
   alpha-D-glucopyranose 1-phosphate <-> D-glucose-6-phosphate  (system)
   Genes: QWU49_RS16445 [WP_005831188.1]

L-Ndelta-acetylornithine biosynthesis
1. glutamate 5-kinase;gamma-glutamyl kinase, EC 2.7.2.11
   ATP + L-glutamate -> ADP + gamma-L-glutamyl 5-phosphate  (system)
   Genes: proB [WP_005825155.1]
2. glutamate-5-semialdehyde dehydrogenase;gamma-glutamyl phosphate reductase, EC 1.2.1.41
   gamma-L-glutamyl 5-phosphate + NADPH + H+ -> L-glutamate-5-semialdehyde + NADP+ + phosphate  (system)
   Genes: QWU49_RS02400 [WP_005825156.1]

L-ornithine biosynthesis II
1. glutamate 5-kinase;gamma-glutamyl kinase, EC 2.7.2.11
   ATP + L-glutamate -> ADP + gamma-L-glutamyl 5-phosphate  (system)
   Genes: proB [WP_005825155.1]
2. glutamate-5-semialdehyde dehydrogenase;gamma-glutamyl phosphate reductase, EC 1.2.1.41
   gamma-L-glutamyl 5-phosphate + NADPH + H+ -> L-glutamate-5-semialdehyde + NADP+ + phosphate  (system)
   Genes: QWU49_RS02400 [WP_005825156.1]

L-glutamate biosynthesis III
1. glutamate dehydrogenase 1 (NADP-dependent);glutamate dehydrogenase 2 (NADP-dependent);glutamate dehydrogenase (NADP-dependent);L-glutamate:NADP+ oxidoreductase (deaminating), EC 1.4.1.4
   L-glutamate + NADP+ + H2O <-> 2-oxoglutarate + ammonium + NADPH + H+  (system)
   Genes: QWU49_RS09070 [WP_005823564.1] or QWU49_RS18505 [WP_005826963.1] or gdhA [WP_005827003.1]

nitrate reduction V (assimilatory)
1. glutamate dehydrogenase 1 (NADP-dependent);glutamate dehydrogenase 2 (NADP-dependent);glutamate dehydrogenase (NADP-dependent);L-glutamate:NADP+ oxidoreductase (deaminating), EC 1.4.1.4
   L-glutamate + NADP+ + H2O <-> 2-oxoglutarate + ammonium + NADPH + H+  (system)
   Genes: QWU49_RS09070 [WP_005823564.1] or QWU49_RS18505 [WP_005826963.1] or gdhA [WP_005827003.1]

nitrate reduction VI (assimilatory)
1. glutamate dehydrogenase 1 (NADP-dependent);glutamate dehydrogenase 2 (NADP-dependent);glutamate dehydrogenase (NADP-dependent);L-glutamate:NADP+ oxidoreductase (deaminating), EC 1.4.1.4
   L-glutamate + NADP+ + H2O <-> 2-oxoglutarate + ammonium + NADPH + H+  (system)
   Genes: QWU49_RS09070 [WP_005823564.1] or QWU49_RS18505 [WP_005826963.1] or gdhA [WP_005827003.1]

GABA shunt
1. glutamate decarboxylase B;glutamate decarboxylase A, EC 4.1.1.15
   L-glutamate + H+ -> 4-aminobutanoate + CO2  (system)
   Genes: gad [WP_005831197.1]

L-glutamate degradation IV
1. glutamate decarboxylase B;glutamate decarboxylase A, EC 4.1.1.15
   L-glutamate + H+ -> 4-aminobutanoate + CO2  (system)
   Genes: gad [WP_005831197.1]

L-glutamate degradation IX (via 4-aminobutanoate)
1. glutamate decarboxylase B;glutamate decarboxylase A, EC 4.1.1.15
   L-glutamate + H+ -> 4-aminobutanoate + CO2  (system)
   Genes: gad [WP_005831197.1]

L-glutamine degradation I
1. glutaminase;glutaminase B, EC 3.5.1.38, 3.5.1.2
   L-glutamine + H2O -> ammonium + L-glutamate  (system)
   Genes: WP_005827615.1 or glsA [WP_005831199.1] or asnB [WP_034525537.1]

L-glutamate biosynthesis IV
1. glutamate synthase (NADH-dependent), EC 1.4.1.14
   2-oxoglutarate + L-glutamine + NADH + H+ -> 2 L-glutamate + NAD+  (system)
   Genes: QWU49_RS15710 [WP_005827613.1]

ammonia assimilation cycle I
1. glutamate synthase (NADH-dependent), EC 1.4.1.14
   2-oxoglutarate + L-glutamine + NADH + H+ -> 2 L-glutamate + NAD+  (system)
   Genes: QWU49_RS15710 [WP_005827613.1]

UDP-yelosamine biosynthesis
1. UDP-acetamido-4-amino-6-deoxygalactopyranose transaminase;UDP-2-acetamido-2,6-dideoxy-alpha-D-xylo-hex-4-ulose aminotransferase, EC 2.6.1.92
   2-oxoglutarate + UDP-2-acetamido-4-amino-2,4,6-trideoxy-alpha-D-galactose <-> UDP-2-acetamido-2,6-dideoxy-alpha-D-xylo-hex-4-ulose + L-glutamate  (system)
   Genes: QWU49_RS16550 [WP_005831226.1]
   Evidence: PMID 23458065
2. UDP-N-acetylglucosamine 4,6-dehydratase (configuration-retaining);UDP-N-acetylglucosamine C-6 dehydratase, EC 4.2.1.135
   UDP-N-acetyl-alpha-D-glucosamine -> UDP-2-acetamido-2,6-dideoxy-alpha-D-xylo-hex-4-ulose + H2O  (system)
   Genes: QWU49_RS16865 [WP_005831372.1] or QWU49_RS11700 [WP_008662990.1]
   Evidence: PMID 6286454, 16286454, 21506607

4,4'-disulfanediyldibutanoate degradation
1. 4,4'-dithiodibutanoate disulfide reductase, EC 1.8.1.20
   4,4'-disulfanediyldibutanoate + NADH + H+ -> 2 4-sulfanylbutanoate + NAD+  (system)
   Genes: QWU49_RS18890 [WP_005827141.1]
   Evidence: PMID 19959574

beta-D-glucuronide and D-glucuronate degradation
1. D-glucuronate isomerase, EC 5.3.1.12
   aldehydo-D-glucuronate <-> (2S,3S,4S)-2,3,4,6-tetrahydroxy-5-oxohexanoate  (system)
   Genes: uxaC [WP_005825492.1]

N-acetylglucosamine degradation I
1. glucosamine 6-phosphate isomerase;glucosamine-6-phosphate deaminase, EC 3.5.99.6
   alpha-D-glucosamine 6-phosphate + H2O <-> ammonium + beta-D-fructofuranose 6-phosphate  (system)
   Genes: nagB [WP_005823882.1] or WP_005826674.1 or QWU49_RS18660 [WP_005833056.1]

chitin degradation I (archaea)
1. glucosamine 6-phosphate isomerase;glucosamine-6-phosphate deaminase, EC 3.5.99.6
   alpha-D-glucosamine 6-phosphate + H2O <-> ammonium + beta-D-fructofuranose 6-phosphate  (system)
   Genes: nagB [WP_005823882.1] or WP_005826674.1 or QWU49_RS18660 [WP_005833056.1]

chitin derivatives degradation
1. glucosamine 6-phosphate isomerase;glucosamine-6-phosphate deaminase, EC 3.5.99.6
   alpha-D-glucosamine 6-phosphate + H2O <-> ammonium + beta-D-fructofuranose 6-phosphate  (system)
   Genes: nagB [WP_005823882.1] or WP_005826674.1 or QWU49_RS18660 [WP_005833056.1]
2. N-acetylglucosamine kinase;N-acetyl-D-glucosamine kinase, EC 2.7.1.59
   ATP + N-Acetyl-D-glucosamine -> ADP + N-Acetyl-D-glucosamine 6-phosphate + H+  (system)
   Genes: QWU49_RS02180 [WP_005825067.1]

phytate degradation I
1. inositol-1-phosphate monophosphatase;myo-inositol 1-phosphate monophosphatase;inositol-1(or 4)-monophosphatase;myo-inositol-1-phosphate monophosphatase;inositol-phosphate phosphatase, EC 3.1.3.25
   1D-myo-inositol 1-monophosphate + H2O -> myo-inositol + phosphate  (system)
   Genes: QWU49_RS03550 [WP_005830618.1]
2. myo-inositol-monophosphate phosphohydrolase;inositol monophosphatase, EC 3.1.3.25
   1D-myo-inositol 2-monophosphate + H2O -> myo-inositol + phosphate  (system)
   Genes: QWU49_RS03550 [WP_005830618.1]

GDP-glucose biosynthesis
1. glucokinase;alpha-D-glucopyranose 6-kinase;ATP:D-glucose 6-phosphotransferase;hexokinase, EC 2.7.1.1, 2.7.1.2
   ATP + D-Glucose -> ADP + D-glucose-6-phosphate + H+  (system)
   Genes: QWU49_RS08855 [WP_005823650.1] or QWU49_RS08260 [WP_005823887.1] or QWU49_RS18665 [WP_005827039.1] or QWU49_RS11725 [WP_005827914.1] or QWU49_RS00705 [WP_005833328.1]
2. phosphoglucomutase;alpha-phosphoglucomutase, EC 5.4.2.2
   alpha-D-glucopyranose 1-phosphate <-> D-glucose-6-phosphate  (system)
   Genes: QWU49_RS16445 [WP_005831188.1]

glucose and glucose-1-phosphate degradation
1. glucokinase;alpha-D-glucopyranose 6-kinase;ATP:D-glucose 6-phosphotransferase;hexokinase, EC 2.7.1.1, 2.7.1.2
   ATP + D-Glucose -> ADP + D-glucose-6-phosphate + H+  (system)
   Genes: QWU49_RS08855 [WP_005823650.1] or QWU49_RS08260 [WP_005823887.1] or QWU49_RS18665 [WP_005827039.1] or QWU49_RS11725 [WP_005827914.1] or QWU49_RS00705 [WP_005833328.1]
2. phosphoglucomutase;alpha-phosphoglucomutase, EC 5.4.2.2
   alpha-D-glucopyranose 1-phosphate <-> D-glucose-6-phosphate  (system)
   Genes: QWU49_RS16445 [WP_005831188.1]

sucrose degradation III (sucrose invertase)
1. glucokinase;alpha-D-glucopyranose 6-kinase;ATP:D-glucose 6-phosphotransferase;hexokinase, EC 2.7.1.1, 2.7.1.2
   ATP + D-Glucose -> ADP + D-glucose-6-phosphate + H+  (system)
   Genes: QWU49_RS08855 [WP_005823650.1] or QWU49_RS08260 [WP_005823887.1] or QWU49_RS18665 [WP_005827039.1] or QWU49_RS11725 [WP_005827914.1] or QWU49_RS00705 [WP_005833328.1]
2. phosphohexose isomerase;phosphoglucose isomerase;glucose-6-phosphate isomerase;Glucose-6-phosphate isomerase;glucose 6-phosphate isomerase, EC 5.3.1.9
   D-glucose-6-phosphate <-> beta-D-fructofuranose 6-phosphate  (system)
   Genes: QWU49_RS19025 [WP_005827213.1] or QWU49_RS08850 [WP_009037083.1]

trehalose degradation I (low osmolarity)
1. trehalose-6-phosphate hydrolase, EC 3.2.1.93
   alpha,alpha-trehalose 6-phosphate + H2O -> D-glucose-6-phosphate + D-Glucose  (system)
   Genes: QWU49_RS11025 [WP_005826792.1]
2. glucokinase;alpha-D-glucopyranose 6-kinase;ATP:D-glucose 6-phosphotransferase;hexokinase, EC 2.7.1.1, 2.7.1.2
   ATP + D-Glucose -> ADP + D-glucose-6-phosphate + H+  (system)
   Genes: QWU49_RS08855 [WP_005823650.1] or QWU49_RS08260 [WP_005823887.1] or QWU49_RS18665 [WP_005827039.1] or QWU49_RS11725 [WP_005827914.1] or QWU49_RS00705 [WP_005833328.1]

trehalose degradation II (cytosolic)
1. glucokinase;alpha-D-glucopyranose 6-kinase;ATP:D-glucose 6-phosphotransferase;hexokinase, EC 2.7.1.1, 2.7.1.2
   ATP + D-Glucose -> ADP + D-glucose-6-phosphate + H+  (system)
   Genes: QWU49_RS08855 [WP_005823650.1] or QWU49_RS08260 [WP_005823887.1] or QWU49_RS18665 [WP_005827039.1] or QWU49_RS11725 [WP_005827914.1] or QWU49_RS00705 [WP_005833328.1]

trehalose degradation IV
1. glucokinase;alpha-D-glucopyranose 6-kinase;ATP:D-glucose 6-phosphotransferase;hexokinase, EC 2.7.1.1, 2.7.1.2
   ATP + D-Glucose -> ADP + D-glucose-6-phosphate + H+  (system)
   Genes: QWU49_RS08855 [WP_005823650.1] or QWU49_RS08260 [WP_005823887.1] or QWU49_RS18665 [WP_005827039.1] or QWU49_RS11725 [WP_005827914.1] or QWU49_RS00705 [WP_005833328.1]

trehalose degradation V
1. glucokinase;alpha-D-glucopyranose 6-kinase;ATP:D-glucose 6-phosphotransferase;hexokinase, EC 2.7.1.1, 2.7.1.2
   ATP + D-Glucose -> ADP + D-glucose-6-phosphate + H+  (system)
   Genes: QWU49_RS08855 [WP_005823650.1] or QWU49_RS08260 [WP_005823887.1] or QWU49_RS18665 [WP_005827039.1] or QWU49_RS11725 [WP_005827914.1] or QWU49_RS00705 [WP_005833328.1]
2. phosphoglucomutase;alpha-phosphoglucomutase, EC 5.4.2.2
   alpha-D-glucopyranose 1-phosphate <-> D-glucose-6-phosphate  (system)
   Genes: QWU49_RS16445 [WP_005831188.1]

NAD/NADP-NADH/NADPH cytosolic interconversion (yeast)
1. glucose-6-phosphate dehydrogenase;glucose-6-phosphate 1-dehydrogenase;NADP+-dependent glucose-6-phosphate dehydrogenase, EC 1.1.1.49
   D-glucose-6-phosphate + NADP+ -> 6-phospho D-glucono-1,5-lactone + NADPH + H+  (system)
   Genes: zwf [WP_034525610.1]
2. NAD kinase;NAD(+) kinase, EC 2.7.1.23
   ATP + NAD+ -> ADP + NADP+ + H+  (system)
   Genes: QWU49_RS00835 [WP_005829945.1]

superpathway of glycolysis and the Entner-Doudoroff pathway
1. glucose-6-phosphate dehydrogenase;glucose-6-phosphate 1-dehydrogenase;NADP+-dependent glucose-6-phosphate dehydrogenase, EC 1.1.1.49
   D-glucose-6-phosphate + NADP+ -> 6-phospho D-glucono-1,5-lactone + NADPH + H+  (system)
   Genes: zwf [WP_034525610.1]
2. 6-phosphogluconolactonase, EC 3.1.1.31
   6-phospho D-glucono-1,5-lactone + H2O -> D-gluconate 6-phosphate + H+  (system)
   Genes: QWU49_RS18120 [WP_005831925.1]

2-O-alpha-mannosyl-D-glycerate degradation
1. glycerate 2-kinase, EC 2.7.1.165
   ATP + (R)-glycerate -> 2-phospho-D-glycerate + ADP + H+  (system)
   Genes: QWU49_RS12290 [WP_034525615.1]

D-galactarate degradation I
1. glycerate 2-kinase, EC 2.7.1.165
   ATP + (R)-glycerate -> 2-phospho-D-glycerate + ADP + H+  (system)
   Genes: QWU49_RS12290 [WP_034525615.1]

D-glucarate degradation I
1. glycerate 2-kinase, EC 2.7.1.165
   ATP + (R)-glycerate -> 2-phospho-D-glycerate + ADP + H+  (system)
   Genes: QWU49_RS12290 [WP_034525615.1]

glycolate and glyoxylate degradation I
1. glycerate 2-kinase, EC 2.7.1.165
   ATP + (R)-glycerate -> 2-phospho-D-glycerate + ADP + H+  (system)
   Genes: QWU49_RS12290 [WP_034525615.1]

GDP-6-deoxy-D-talose biosynthesis
1. GDP-D-mannose 4,6-dehydratase;GDP-mannose 4,6-dehydratase;GDP-alpha-D-mannose 4,6-dehydratase;GDP-D-mannose dehydratase, EC 4.2.1.47
   GDP-alpha-D-mannose -> GDP-4-dehydro-alpha-D-rhamnose + H2O  (system)
   Genes: gmd [WP_005827968.1] or gmd [WP_005828049.1] or gmd [WP_005828235.1]

GDP-D-perosamine biosynthesis
1. GDP-D-mannose 4,6-dehydratase;GDP-mannose 4,6-dehydratase;GDP-alpha-D-mannose 4,6-dehydratase;GDP-D-mannose dehydratase, EC 4.2.1.47
   GDP-alpha-D-mannose -> GDP-4-dehydro-alpha-D-rhamnose + H2O  (system)
   Genes: gmd [WP_005827968.1] or gmd [WP_005828049.1] or gmd [WP_005828235.1]

GDP-D-rhamnose biosynthesis
1. GDP-D-mannose 4,6-dehydratase;GDP-mannose 4,6-dehydratase;GDP-alpha-D-mannose 4,6-dehydratase;GDP-D-mannose dehydratase, EC 4.2.1.47
   GDP-alpha-D-mannose -> GDP-4-dehydro-alpha-D-rhamnose + H2O  (system)
   Genes: gmd [WP_005827968.1] or gmd [WP_005828049.1] or gmd [WP_005828235.1]

GDP-L-colitose biosynthesis
1. GDP-D-mannose 4,6-dehydratase;GDP-mannose 4,6-dehydratase;GDP-alpha-D-mannose 4,6-dehydratase;GDP-D-mannose dehydratase, EC 4.2.1.47
   GDP-alpha-D-mannose -> GDP-4-dehydro-alpha-D-rhamnose + H2O  (system)
   Genes: gmd [WP_005827968.1] or gmd [WP_005828049.1] or gmd [WP_005828235.1]

GDP-L-fucose biosynthesis I (from GDP-D-mannose)
1. GDP-D-mannose 4,6-dehydratase;GDP-mannose 4,6-dehydratase;GDP-alpha-D-mannose 4,6-dehydratase;GDP-D-mannose dehydratase, EC 4.2.1.47
   GDP-alpha-D-mannose -> GDP-4-dehydro-alpha-D-rhamnose + H2O  (system)
   Genes: gmd [WP_005827968.1] or gmd [WP_005828049.1] or gmd [WP_005828235.1]

GDP-mycosamine biosynthesis
1. GDP-D-mannose 4,6-dehydratase;GDP-mannose 4,6-dehydratase;GDP-alpha-D-mannose 4,6-dehydratase;GDP-D-mannose dehydratase, EC 4.2.1.47
   GDP-alpha-D-mannose -> GDP-4-dehydro-alpha-D-rhamnose + H2O  (system)
   Genes: gmd [WP_005827968.1] or gmd [WP_005828049.1] or gmd [WP_005828235.1]

tetrahydrofolate salvage from 5,10-methenyltetrahydrofolate
1. methenyl tetrahydrofolate cyclohydrolase;methenyltetrahydrofolate cyclohydrolase;5,10-methenyltetrahydrofolate 5-hydrolase (decyclizing);5,10-methenyl-tetrahydropteroyl-[gamma-Glu] 5-hydrolase (decyclizing), EC 3.5.4.9
   5-10-METHENYL-THF-GLU-N + H2O <-> FORMYL-THF-GLU-N + H+  (system)
   Genes: QWU49_RS06780 [WP_005825652.1] or folD [WP_005831560.1]
2. phosphoribosylglycinamide formyltransferase, EC 2.1.2.2
   N1-(5-phospho-beta-D-ribosyl)glycinamide + FORMYL-THF-GLU-N <-> N2-formyl-N1-(5-phospho-beta-D-ribosyl)glycinamide + H+ + H4PteGlun  (system)
   Genes: purN [WP_008662068.1]